Path2Models BMID000000141530: Styrene degradation
Organism: Arthrobacter chlorophenolicus (strain A6 / ATCC 700700 / DSM 12829 / JCM 12360)
6 reactions and 12 genes.
The model assigns no subsystems; reactions are grouped by the KEGG pathway of their KEGG reaction, so a group may be only a fragment of its pathway. Arrows are two-way because the pipeline did not curate directions.

1. 2-phenylacetamide amidohydrolase, EC 3.5.1.4
   H(+) + H2O + 2-phenylacetamide <-> H(+) + NH4(+) + phenylacetate  (intracellular)
   Genes: Achl_0058 or Achl_0280 or Achl_1123

2. R05551, EC 3.5.1.4, 3.5.1.49
   H2O + acrylamide <-> acrylate + NH4(+)  (intracellular)
   Genes: Achl_0058 or Achl_0280 or Achl_1123 or MetaCyc_GH1A_61_MONOMER or MetaCyc_GH1A_283_MONOMER or MetaCyc_GH1A_1145_MONOMER

3. Acrylonitrile aminohydrolase, EC 3.5.5.1, 3.5.5.5, 3.5.5.7
   H(+) + 2 H2O + acrylonitrile <-> H(+) + acrylate + NH4(+)  (intracellular)

4. R05404, EC 1.13.11.2
   H(+) + 2-Hydroxy-6-oxoocta-2,4,7-trienoate <-> dioxygen + 3-Vinylcatechol  (intracellular)
   Genes: Achl_3544

5. 4-fumarylacetoacetate fumarylhydrolase, EC 3.7.1.2
   H2O + 4-fumarylacetoacetate(2-) <-> H(+) + acetoacetate + fumarate(2-)  (intracellular)
   Genes: MetaCyc_GH1A_221_MONOMER or MetaCyc_GH1A_454_MONOMER or MetaCyc_GH1A_1141_MONOMER or MetaCyc_GH1A_3603_MONOMER or MetaCyc_GH1A_3607_MONOMER

6. acrylamide hydro-lyase, EC 4.2.1.66, 4.2.1.84
   H2O + acrylonitrile <-> acrylamide  (intracellular)

Genes: Achl_0058, Achl_0280, Achl_1123, MetaCyc_GH1A_61_MONOMER, MetaCyc_GH1A_283_MONOMER, MetaCyc_GH1A_1145_MONOMER, Achl_3544, MetaCyc_GH1A_221_MONOMER, MetaCyc_GH1A_454_MONOMER, MetaCyc_GH1A_1141_MONOMER, MetaCyc_GH1A_3603_MONOMER, MetaCyc_GH1A_3607_MONOMER